results_no_weight_file (opencobra/cobratoolbox): Alternate Carbon Metabolism
Organism: Escherichia coli str. K-12 substr. MG1655
165 reactions and 153 genes.

- 3-hydroxycinnamic acid + H+ + Nicotinamide adenine dinucleotide - reduced + O2 -> 2,3-dihydroxicinnamic acid + H2O + Nicotinamide adenine dinucleotide in the cytosol. 3-hydroxycinnamate hydroxylase (EC 1.14.13.127), encoded by mhpA [b0347].
- 2,3-dihydroxicinnamic acid + O2 -> H+ + 2-hydroxy-6-ketononatrienedioate in the cytosol. 2,3-dihydroxycinnamate 1,2-dioxygenase (EC 1.13.11.16), encoded by mhpB [b0348].
- H2O + 2-hydroxy-6-ketononatrienedioate -> Fumarate + H+ + 2-Oxopent-4-enoate in the cytosol. 2-hydroxy-6-ketononotrienedioate hydrolase (EC 3.7.1.14), encoded by mhpC [b0349].
- H2O + 2-Oxopent-4-enoate -> 4-Hydroxy-2-oxopentanoate in the cytosol. 2-oxopent-4-enoate hydratase (EC 4.2.1.80), encoded by mhpD [b0350].
- 4-Hydroxy-2-oxopentanoate -> Acetaldehyde + Pyruvate in the cytosol. 4-hydroxy-2-oxopentanoate aldolase (EC 4.1.2, 4.1.2.n4, 4.1.3.39), encoded by mhpE [b0352].
- Acetaldehyde + H2O + Nicotinamide adenine dinucleotide -> Acetate + 2 H+ + Nicotinamide adenine dinucleotide - reduced in the cytosol. aldehyde dehydrogenase (acetaldehyde, NAD) (EC 1.2.1.3, 1.2.1.5), encoded by puuC [b1300].
- Acetaldehyde + H2O + Nicotinamide adenine dinucleotide phosphate -> Acetate + 2 H+ + Nicotinamide adenine dinucleotide phosphate - reduced in the cytosol. aldehyde dehydrogenase (acetaldehyde, NADP) (EC 1.2.1.-, 1.2.1.4, 1.2.1.5), encoded by aldB [b3588].
- 2-Dehydro-3-deoxy-D-galactonate 6-phosphate <-> Glyceraldehyde 3-phosphate + Pyruvate in the cytosol. 2-dehydro-3-deoxy-6-phosphogalactonate aldolase (EC 4.1.2.21, 4.1.2.55), encoded by dgoA [b4477].
- D-Tagatose 1,6-biphosphate <-> Dihydroxyacetone phosphate + Glyceraldehyde 3-phosphate in the cytosol. Tagatose-bisphosphate aldolase (EC 4.1.2.40), encoded by (kbaY [b3137] and kbaZ [b3132]) or (gatY [b2096] and gatZ [b2095]).
- L-Fuculose 1-phosphate <-> Dihydroxyacetone phosphate + L-Lactaldehyde in the cytosol. L-fuculose 1-phosphate aldolase (EC 4.1.2.17), encoded by (ygbL [b2738]) or (fucA [b2800]).
- Glycerol 3-phosphate + Nicotinamide adenine dinucleotide phosphate <-> Dihydroxyacetone phosphate + H+ + Nicotinamide adenine dinucleotide phosphate - reduced in the cytosol. glycerol-3-phosphate dehydrogenase (NADP) (EC 1.1.1.94), encoded by gpsA [b3608].
- L-Rhamnulose 1-phosphate <-> Dihydroxyacetone phosphate + L-Lactaldehyde in the cytosol. Rhamnulose-1-phosphate aldolase (EC 4.1.2.19), encoded by rhaD [b3902].
- H2O + L-Lactaldehyde + Nicotinamide adenine dinucleotide -> 2 H+ + L-Lactate + Nicotinamide adenine dinucleotide - reduced in the cytosol. lactaldehyde dehydrogenase (EC 1.2.1.22), encoded by aldA [b1415].
- H+ + L-Lactaldehyde + Nicotinamide adenine dinucleotide - reduced <-> (S)-Propane-1,2-diol + Nicotinamide adenine dinucleotide in the cytosol. lacaldehyde reductase (S-propane-1,2-diol forming) (EC 1.1.1.77), encoded by fucO [b2799].
- methylisocitrate <-> Pyruvate + Succinate in the cytosol. methylisocitrate lyase (EC 4.1.3.30), encoded by prpB [b0331].
- Propanoyl-CoA + Succinate -> Propionate (n-C3:0) + Succinyl-CoA in the cytosol. Propanoyl-CoA: succinate CoA-transferase (EC 2.8.3.1), encoded by scpC [b2920].
- ATP + Coenzyme A + Propionate (n-C3:0) -> ADP + Phosphate + Propanoyl-CoA in the cytosol. acetate-CoA ligase (ADP-forming) (EC 6.2.1.13), encoded by prpE [b0335].
- H2O + Oxaloacetate + Propanoyl-CoA -> 2-Methylcitrate + Coenzyme A + H+ in the cytosol. 2-methylcitrate synthase (EC 2.3.3.5), encoded by prpC [b0333].
- 2-Methylcitrate -> cis-2-Methylaconitate + H2O in the cytosol. 2-methylcitrate dehydratase (EC 4.2.1.79), encoded by prpD [b0334].
- cis-2-Methylaconitate + H2O -> methylisocitrate in the cytosol. 2-methylisocitrate dehydratase, encoded by acnB [b0118].
- Phosphate + Propanoyl-CoA -> Coenzyme A + Propanoyl phosphate in the cytosol. Phosphate acetyltransferase (EC 2.3.1.222, 2.3.1.8), encoded by pta [b2297].
- ADP + Propanoyl phosphate <-> ATP + Propionate (n-C3:0) in the cytosol. Propionate kinase (EC 2.7.2.15), encoded by tdcD [b3115].
- Succinyl-CoA -> (R)-Methylmalonyl-CoA in the cytosol. Methylmalonyl-CoA mutase (EC 5.4.99.2), encoded by scpA [b2917].
- (R)-Methylmalonyl-CoA <-> (S)-Methylmalonyl-CoA in the cytosol. methylmalonyl-CoA epimerase (EC 5.1.99.1), no gene assigned.
- H+ + (S)-Methylmalonyl-CoA -> CO2 + Propanoyl-CoA in the cytosol. Methylmalonyl-CoA decarboxylase (EC 4.1.1.41, 4.1.1.9), encoded by scpB [b2919].
- 3-(3-hydroxy-phenyl)propionate + H+ + Nicotinamide adenine dinucleotide - reduced + O2 -> 3-(2,3-Dihydroxyphenyl)propanoate + H2O + Nicotinamide adenine dinucleotide in the cytosol. 3-(3-hydroxy-phenyl)propionate hydroxylase (EC 1.14.13.127), encoded by mhpA [b0347].
- 3-(2,3-Dihydroxyphenyl)propanoate + O2 -> H+ + 2-Hydroxy-6-oxonona-2,4-diene-1,9-dioate in the cytosol. 2,3-dihydroxypheylpropionate 1,2-dioxygenase (EC 1.13.11.16), encoded by mhpB [b0348].
- H2O + 2-Hydroxy-6-oxonona-2,4-diene-1,9-dioate -> H+ + 2-Oxopent-4-enoate + Succinate in the cytosol. 2-hydroxy-6-ketonona-2,4-dienedioic acid hydrolase (EC 3.7.1.14), encoded by mhpC [b0349].
- 5-Dehydro-D-gluconate + H+ + Nicotinamide adenine dinucleotide phosphate - reduced <-> D-Gluconate + Nicotinamide adenine dinucleotide phosphate in the cytosol. 5-dehydro-D-gluconate reductase (EC 1.1.1, 1.1.1.69), encoded by idnO [b4266].
- ATP + D-Gluconate -> 6-Phospho-D-gluconate + ADP + H+ in the cytosol. gluconokinase (EC 2.7.1.12), encoded by (gntK [b3437]) or (idnK [b4268]).
- D-Ribulose 5-phosphate <-> D-Arabinose 5-phosphate in the cytosol. arabinose-5-phosphate isomerase (EC 5.3.1.13), encoded by (gutQ [b2708]) or (kdsD [b3197]).
- 1,4-alpha-D-glucan -> Maltohexaose in the cytosol. alpha-amylase, encoded by amyA [b1927].
- Maltose + Maltohexaose -> D-Glucose + Maltoheptaose in the cytosol. Amylomaltase (maltohexaose) (EC 2.4.1.25), encoded by malQ [b3416].
- D-Glucose <-> D-Fructose in the cytosol. xylose isomerase (EC 5.3.1.5), encoded by xylA [b3565].
- ATP + D-Fructose -> ADP + D-Fructose 6-phosphate + H+ in the cytosol. hexokinase (D-fructose:ATP) (EC 2.7.1.1, 2.7.1.4), encoded by mak [b0394].
- Allulose 6-phosphate <-> D-Fructose 6-phosphate in the cytosol. Allulose 6-phosphate epimerase (EC 5.1.3, 5.1.3.-), encoded by alsE [b4085].
- D-Fructose 6-phosphate + H2O -> D-Fructose + Phosphate in the cytosol. D-fructose 6-phosphate phosphatase, encoded by ybiV [b0822].
- D-Mannitol 1-phosphate + Nicotinamide adenine dinucleotide <-> D-Fructose 6-phosphate + H+ + Nicotinamide adenine dinucleotide - reduced in the cytosol. mannitol-1-phosphate 5-dehydrogenase (EC 1.1.1.17), encoded by mtlD [b3600].
- D-Mannose 6-phosphate <-> D-Fructose 6-phosphate in the cytosol. mannose-6-phosphate isomerase (EC 5.3.1.8), encoded by manA [b1613].
- Nicotinamide adenine dinucleotide + D-Sorbitol 6-phosphate <-> D-Fructose 6-phosphate + H+ + Nicotinamide adenine dinucleotide - reduced in the cytosol. sorbitol-6-phosphate dehydrogenase (EC 1.1.1.140), encoded by srlD [b2705].
- H2O + Maltoheptaose -> D-Glucose + Maltohexaose in the cytosol. Maltodextrin glucosidase (maltoheptaose) (EC 3.2.1.20), encoded by malZ [b0403].
- H2O + Maltohexaose -> D-Glucose + Maltopentaose in the cytosol. Maltodextrin glucosidase (maltohexaose) (EC 3.2.1.20), encoded by malZ [b0403].
- Maltose + Maltopentaose -> D-Glucose + Maltohexaose in the cytosol. Amylomaltase (maltopentaose) (EC 2.4.1.25), encoded by malQ [b3416].
- Maltohexaose + Phosphate <-> D-Glucose 1-phosphate + Maltopentaose in the cytosol. Maltodextrin phosphorylase (maltohexaose) (EC 2.4.1.1), encoded by malP [b3417].
- Maltopentaose + Phosphate <-> D-Glucose 1-phosphate + Maltotetraose in the cytosol. Maltodextrin phosphorylase (maltopentaose) (EC 2.4.1.1), encoded by malP [b3417].
- Maltoheptaose + Phosphate <-> D-Glucose 1-phosphate + Maltohexaose in the cytosol. Maltodextrin phosphorylase (maltoheptaose) (EC 2.4.1.1), encoded by malP [b3417].
- D-Glucose 1-phosphate <-> D-Glucose 6-phosphate in the cytosol. phosphoglucomutase (EC 5.4.2.2, 5.4.2.5, 5.4.2.8), encoded by (pgm [b0688]) or (yqaB [b2690]).
- fructoselysine Phosphate + H2O <-> D-Glucose 6-phosphate + L-Lysine in the cytosol. Fructoselysine phosphate deglycase, encoded by frlB [b3371].
- D-Glucose 6-phosphate + UDPglucose -> H+ + alpha,alpha'-Trehalose 6-phosphate + UDP in the cytosol. alpha,alpha-trehalose-phosphate synthase (UDP-forming) (EC 2.4.1.15), encoded by otsA [b1896].
- H2O + alpha,alpha'-Trehalose 6-phosphate -> D-Glucose 6-phosphate + D-Glucose in the cytosol. trehalose-6-phosphate hydrolase (EC 3.2.1.122, 3.2.1.93), encoded by treC [b4239].
- H2O + alpha,alpha'-Trehalose 6-phosphate -> Phosphate + Trehalose in the cytosol. trehalose-phosphatase (EC 3.1.3.12), encoded by otsB [b1897].
- H2O + Trehalose -> 2 D-Glucose in the cytosol. alpha,alpha-trehalase (EC 3.2.1.28), encoded by treF [b3519].
- alpha-D-Galactose 1-phosphate + UDPglucose <-> D-Glucose 1-phosphate + UDPgalactose in the cytosol. UDPglucose--hexose-1-phosphate uridylyltransferase (EC 2.7.7.12), encoded by galT [b0758].
- UDPglucose <-> UDPgalactose in the cytosol. UDPglucose 4-epimerase (EC 5.1.3.2), encoded by galE [b0759].
- Maltose + Maltotetraose -> D-Glucose + Maltopentaose in the cytosol. Amylomaltase (maltotetraose) (EC 2.4.1.25), encoded by malQ [b3416].
- H2O + Maltopentaose -> D-Glucose + Maltotetraose in the cytosol. Maltodextrin glucosidase (maltopentaose) (EC 3.2.1.20, 3.2.1.74), encoded by malZ [b0403].
- H2O + Maltotetraose -> D-Glucose + Maltotriose in the cytosol. Maltodextrin glucosidase (maltotetraose), encoded by malZ [b0403].
- Maltose + Maltotriose -> D-Glucose + Maltotetraose in the cytosol. Amylomaltase (maltotriose) (EC 2.4.1.25), encoded by malQ [b3416].
- H2O + Maltotriose -> D-Glucose + Maltose in the cytosol. Maltodextrin glucosidase (maltotriose) (EC 3.2.1.20), encoded by malZ [b0403].
- 1,4-alpha-D-glucan -> Maltohexaose in the periplasm. alpha-amylase (periplasm), encoded by malS [b3571].
- Acetoacetate + Acetyl-CoA -> Acetoacetyl-CoA + Acetate in the cytosol. acetyl-CoA:acetoacetyl-CoA transferase (EC 2.8.3.8, 2.8.3.9), encoded by atoA [b2222] and atoD [b2221].
- N-acetylmuramate 6-phosphate + H2O -> N-Acetyl-D-glucosamine 6-phosphate + D-Lactate in the cytosol. N-acetylmuramate 6-phosphate hydrolase (EC 4.2.1.126), no gene assigned.
- N-Acetyl-D-glucosamine 6-phosphate + H2O -> Acetate + D-Glucosamine 6-phosphate in the cytosol. N-acetylglucosamine-6-phosphate deacetylase (EC 3.5.1.25), encoded by nagA [b0677].
- D-Glucosamine 6-phosphate + H2O -> D-Fructose 6-phosphate + Ammonium in the cytosol. glucosamine-6-phosphate deaminase (EC 3.5.99.6), encoded by nagB [b0678].
- N-Acetyl-D-mannosamine 6-phosphate <-> N-Acetyl-D-glucosamine 6-phosphate in the cytosol. N-acetylmannosamine 6-phosphate epimerase (EC 5.1.3.9), encoded by nanE [b3223].
- N-Acetylneuraminate -> N-Acetyl-D-mannosamine + Pyruvate in the cytosol. N-Acetylneuraminate lyase (EC 4.1.3.3), encoded by nanA [b3225].
- N-Acetyl-D-mannosamine + ATP -> N-Acetyl-D-mannosamine 6-phosphate + ADP + H+ in the cytosol. N-acetyl-D-mannosamine kinase (EC 2.7.1.60), encoded by nanK [b3222].
- Adenosine + H2O -> Adenine + D-Ribose in the cytosol. adenosine hydrolase (EC 3.2.2.1, 3.2.2.7, 3.2.2.8), encoded by rihC [b0030].
- ATP + D-Ribose -> ADP + H+ + alpha-D-Ribose 5-phosphate in the cytosol. ribokinase (EC 2.7.1.15), encoded by rbsK [b3752].
- alpha-D-Ribose 1-phosphate <-> alpha-D-Ribose 5-phosphate in the cytosol. phosphopentomutase (EC 5.4.2, 5.4.2.2, 5.4.2.7), encoded by (deoB [b4383]) or (yhfW [b3380]).
- H2O + alpha-D-Ribose 5-phosphate -> Phosphate + D-Ribose in the cytosol. ribose 5-phosphate phosphatase, encoded by ybiV [b0822].
- D-Glyceraldehyde + H+ + Nicotinamide adenine dinucleotide - reduced <-> Glycerol + Nicotinamide adenine dinucleotide in the cytosol. alcohol dehydrogenase (glycerol) (EC 1.1.1.21, 1.1.1.72), encoded by frmA [b0356].
- Glycerol + Nicotinamide adenine dinucleotide -> Dihydroxyacetone + H+ + Nicotinamide adenine dinucleotide - reduced in the cytosol. Glycerol dehydrogenase (EC 1.1.1.6), encoded by gldA [b3945].
- Dihydroxyacetone + Phosphoenolpyruvate -> Dihydroxyacetone phosphate + Pyruvate in the cytosol. Dihydroxyacetone phosphotransferase (EC 2.7.1.121), encoded by (ptsH [b2415]) and (dhaK [b1200]) and (dhaL [b1199]) and (ptsI [b2416]) and (dhaM [b1198]).
- ATP + Glycerol -> ADP + Glycerol 3-phosphate + H+ in the cytosol. glycerol kinase (EC 2.7.1.30), encoded by glpK [b3926].
- Glycerol 3-phosphate + H2O -> Glycerol + Phosphate in the cytosol. glycerol-3-phosphatase (EC 3.1.3.2, 3.1.3.21), encoded by ybiV [b0822].
- H2O + Nicotinamide adenine dinucleotide phosphate + Propanal -> 2 H+ + Nicotinamide adenine dinucleotide phosphate - reduced + Propionate (n-C3:0) in the cytosol. aldehyde dehydrogenase (propanal, NADP), encoded by aldB [b3588].
- Butanal + H2O + Nicotinamide adenine dinucleotide -> Butyrate (n-C4:0) + 2 H+ + Nicotinamide adenine dinucleotide - reduced in the cytosol. aldehyde dehydrogenase (butanal, NAD), no gene assigned.
- Acetyl-CoA + Butyrate (n-C4:0) -> Acetate + Butanoyl-CoA in the cytosol. Acetyl-CoA:butyrate-CoA transferase (EC 2.8.3.8), encoded by atoA [b2222] and atoD [b2221].
- D-Allose + ATP -> ADP + D-Allose 6-phosphate + H+ in the cytosol. Allose kinase (EC 2.7.1.55), encoded by alsK [b4084].
- D-Allose 6-phosphate <-> Allulose 6-phosphate in the cytosol. Allose 6-phosphate isomerase (EC 5.3.1.6), encoded by rpiB [b4090].
- Allantoate + 2 H2O + 2 H+ -> CO2 + 2 Ammonium + (-)-Ureidoglycolate in the cytosol. allantoate amidohydrolase (EC 3.5.3.9), encoded by allC [b0516].
- Nicotinamide adenine dinucleotide + (-)-Ureidoglycolate -> H+ + Nicotinamide adenine dinucleotide - reduced + Oxalureate in the cytosol. ureidoglycolate dehydrogenase (EC 1.1.1.154, 1.1.1.350), encoded by allD [b0517].
- D-Altronate -> 2-Dehydro-3-deoxy-D-gluconate + H2O in the cytosol. altronate hydrolase (EC 4.2.1.7), encoded by uxaA [b3091].
- 2-Dehydro-3-deoxy-D-gluconate + ATP -> 2-Dehydro-3-deoxy-D-gluconate 6-phosphate + ADP + H+ in the cytosol. 2-dehydro-3-deoxygluconokinase (EC 2.7.1.178, 2.7.1.45), encoded by kdgK [b3526].
- L-Arabinose <-> L-Ribulose in the cytosol. L-arabinose isomerase (EC 5.3.1.4, 5.3.1.5), encoded by araA [b0062].
- ATP + L-Ribulose -> ADP + H+ + L-Ribulose 5-phosphate in the cytosol. L-ribulokinase (L-ribulose) (EC 2.7.1.16), encoded by araB [b0063].
- L-Ribulose 5-phosphate <-> D-Xylulose 5-phosphate in the cytosol. L-ribulose-phosphate 4-epimerase (EC 5.1.3.4), encoded by (araD [b0061]) or (sgbE [b3583]) or (ulaF [b4198]).
- L-ascorbate-6-phosphate + H2O -> 3-keto-L-gulonate-6-phosphate + H+ in the cytosol. L-ascorbate 6-phosphate lactonase (EC 3.1.1, 3.1.1.-), encoded by ulaG [b4192].
- 3-keto-L-gulonate-6-phosphate + H+ -> CO2 + L-Xylulose 5-phosphate in the cytosol. 3-keto-L-gulonate 6-phosphate decarboxylase (EC 4.1.1.85), encoded by (ulaD [b4196]) or (sgbH [b3581]).
- L-Xylulose 5-phosphate -> L-Ribulose 5-phosphate in the cytosol. L-xylulose 5-phosphate 3-epimerase (EC 5.-.-.-, 5.1.3.22), encoded by ulaE [b4197].
- Cytidine + H2O -> Cytosine + D-Ribose in the cytosol. Cytidine hydrolase (EC 3.2.2.3, 3.2.2.8), encoded by (rihB [b2162]) or (rihC [b0030]) or (rihA [b0651]).
- 2,3-diaminopropionate + H2O -> 2 Ammonium + Pyruvate in the cytosol. 2,3-diaminopropionate amonnia lyase (EC 4.3.1.15), encoded by ygeX [b2871].
- L-Fucose <-> L-fuculose in the cytosol. L-fucose isomerase (EC 5.3.1.3), encoded by fucI [b2802].
- ATP + L-fuculose -> ADP + L-Fuculose 1-phosphate + H+ in the cytosol. L-fuculokinase (EC 2.7.1.51), encoded by fucK [b2803].
- H2O + Sucrose 6-phosphate -> D-Fructose + D-Glucose 6-phosphate in the cytosol. beta-fructofuranosidase (EC 3.2.1.26), no gene assigned.
- ATP + D-Fructose 1-phosphate -> ADP + D-Fructose 1,6-bisphosphate + H+ in the cytosol. fructose-1-phosphate kinase (EC 2.7.1.56), encoded by fruK [b2168].
- psicoselysine <-> fructoselysine in the cytosol. fructoselysine 3-epimerase, encoded by frlC [b4474].
- ATP + fructoselysine -> ADP + fructoselysine Phosphate + H+ in the cytosol. Fructoselysine Kinase, encoded by frlD [b3374].
- Glycerol 2-phosphate + H2O -> Glycerol + Phosphate in the periplasm. glycerol 2-phosphate phosphatase (periplasmic) (EC 3.1.3.19), encoded by aphA [b4055].
- D-Galactarate -> 5-Dehydro-4-deoxy-D-glucarate + H2O in the cytosol. galactarate dehydratase (EC 4.2.1.42), encoded by garD [b3128].
- 5-Dehydro-4-deoxy-D-glucarate -> 2-Hydroxy-3-oxopropanoate + Pyruvate in the cytosol. 5-dehydro-4-deoxyglucarate aldolase (EC 4.1.2.20), encoded by garL [b3126].
- Hydroxypyruvate <-> 2-Hydroxy-3-oxopropanoate in the cytosol. hydroxypyruvate isomerase (EC 5.3.1.22), encoded by hyi [b0508].
- 2-Hydroxy-3-oxopropanoate + H+ + Nicotinamide adenine dinucleotide - reduced <-> (R)-Glycerate + Nicotinamide adenine dinucleotide in the cytosol. tartronate semialdehyde reductase (EC 1.1.1, 1.1.1.60), encoded by (glxR [b0509]) or (garR [b3125]).
- L-Galactonate + Nicotinamide adenine dinucleotide -> H+ + Nicotinamide adenine dinucleotide - reduced + D-Tagaturonate in the cytosol. L-galactonate oxidoreductase (EC 1.1.1.), encoded by lgoD [b4358].
- D-Galacturonate <-> D-Tagaturonate in the cytosol. glucuronate isomerase (D-galacturonate) (EC 5.3.1.12), encoded by uxaC [b3092].
- D-Altronate + Nicotinamide adenine dinucleotide <-> H+ + Nicotinamide adenine dinucleotide - reduced + D-Tagaturonate in the cytosol. tagaturonate reductase (EC 1.1.1.58), encoded by uxaB [b1521].
- D-Galactonate -> 2-Dehydro-3-deoxy-D-galactonate + H2O in the cytosol. galactonate dehydratase (EC 4.2.1.140, 4.2.1.6), encoded by dgoD [b4478].
- 2-Dehydro-3-deoxy-D-galactonate + ATP -> 2-Dehydro-3-deoxy-D-galactonate 6-phosphate + ADP + H+ in the cytosol. 2-dehydro-3-deoxygalactonokinase (EC 2.7.1.178, 2.7.1.58), encoded by dgoK [b3693].
- beta D-Galactose -> D-Galactose in the periplasm. aldose-1-epimerase (EC 5.1.3.3), encoded by galM [b0756].
- H2O + Melibiose -> D-Galactose + D-Glucose in the cytosol. a-galactosidase (melibiose) (EC 3.2.1.22), encoded by melA [b4119].
- ATP + D-Galactose <-> ADP + alpha-D-Galactose 1-phosphate + H+ in the cytosol. galactokinase (EC 2.7.1.6), encoded by (galK [b0757]) or (wcaK [b2045]).
- D-Glucarate -> 5-Dehydro-4-deoxy-D-glucarate + H2O in the cytosol. glucarate dehydratase (EC 4.2.1.40), encoded by (gudX [b2788]) or (gudD [b2787]).
- Galactitol 1-phosphate + Nicotinamide adenine dinucleotide <-> H+ + Nicotinamide adenine dinucleotide - reduced + D-Tagatose 6-phosphate in the cytosol. Galactitol-1-phosphate dehydrogenase (EC 1.1.1.251, 1.1.1.), encoded by gatD [b2091].
- ATP + D-Tagatose 6-phosphate -> ADP + H+ + D-Tagatose 1,6-biphosphate in the cytosol. Phosphofructokinase (EC 2.7.1.11, 2.7.1.144, 2.7.1.56), encoded by pfkA [b3916].
- Glycolate + Ubiquinone-8 -> Glyoxylate + Ubiquinol-8 in the cytosol. Glycolate oxidase, encoded by glcF [b4467] and glcD [b2979] and glcE [b4468].
- Glycolate + Menaquinone 8 -> Glyoxylate + Menaquinol 8 in the cytosol. Glycolate oxidase, encoded by glcF [b4467] and glcD [b2979] and glcE [b4468].
- 2-Demethylmenaquinone 8 + Glycolate -> 2-Demethylmenaquinol 8 + Glyoxylate in the cytosol. Glycolate oxidase, encoded by glcF [b4467] and glcD [b2979] and glcE [b4468].
- D-Glucuronate <-> D-Fructuronate in the cytosol. glucuronate isomerase (D-glucuronate) (EC 5.3.1.12), encoded by uxaC [b3092].
- D-Mannonate + Nicotinamide adenine dinucleotide <-> D-Fructuronate + H+ + Nicotinamide adenine dinucleotide - reduced in the cytosol. Mannonate oxidoreductase (EC 1.1.1.57), encoded by uxuB [b4323].
- H+ + Hydroxypyruvate + Nicotinamide adenine dinucleotide - reduced -> (R)-Glycerate + Nicotinamide adenine dinucleotide in the cytosol. Hydroxypyruvate reductase (NADH) (EC 1.1.1.26, 1.1.1.29, 1.1.1.81), encoded by (ghrA [b1033]) or (ghrB [b3553]).
- H+ + Hydroxypyruvate + Nicotinamide adenine dinucleotide phosphate - reduced -> (R)-Glycerate + Nicotinamide adenine dinucleotide phosphate in the cytosol. Hydroxypyruvate reductase (NADPH) (EC 1.1.1, 1.1.1.79, 1.1.1.81), encoded by (ghrB [b3553]) or (ghrA [b1033]).
- Acetyl-CoA + Hexanoate (n-C6:0) -> Acetate + Hexanoyl-CoA (n-C6:0CoA) in the cytosol. Acetyl-CoA:hexanoate-CoA transferase (EC 2.8.3.8), encoded by atoA [b2222] and atoD [b2221].
- 5-Dehydro-D-gluconate + H+ + Nicotinamide adenine dinucleotide - reduced <-> L-Idonate + Nicotinamide adenine dinucleotide in the cytosol. L-idonate 5-dehydrogenase (EC 1.1.1.264, 1.1.1.366), encoded by idnD [b4267].
- 5-Dehydro-D-gluconate + H+ + Nicotinamide adenine dinucleotide phosphate - reduced -> L-Idonate + Nicotinamide adenine dinucleotide phosphate in the cytosol. L-indonate 5-dehydrogenase (NADP) (EC 1.1.1.264), encoded by idnD [b4267].
- H2O + Lactose -> D-Galactose + D-Glucose in the cytosol. b-galactosidase (EC 3.2.1.108, 3.2.1.23), encoded by lacZ [b0344].
- H2O + Lactose -> D-Galactose + D-Glucose in the periplasm. b-galactosidase (EC 3.2.1.108, 3.2.1.23), encoded by bglX [b2132].
- L-Lyxose -> L-Xylulose in the cytosol. Lyxose isomerase (EC 5.3.1.-), encoded by rhaA [b3903].
- ATP + L-Xylulose -> ADP + H+ + L-Xylulose 5-phosphate in the cytosol. L-xylulokinase (EC 2.7.1.53), encoded by (araB [b0063]) or (lyxK [b3580]).
- D-Malate + Nicotinamide adenine dinucleotide -> CO2 + Nicotinamide adenine dinucleotide - reduced + Pyruvate in the cytosol. malate decarboxylating oxidoreductase (decarboxylating) (EC 1.1.1.83), encoded by dmlA [b1800].
- H2O + 2(alpha-D-Mannosyl-6-phosphate)-D-glycerate -> (R)-Glycerate + D-Mannose 6-phosphate in the cytosol. 2-O-alpha-mannosyl-6-phosphate-D-glycerate hydrolase (EC 3.2.1.170), encoded by mngB [b0732].
- H2O + D-Mannose 6-phosphate -> D-Mannose + Phosphate in the cytosol. mannose 6-phosphate phosphatase, encoded by ybiV [b0822].
- ATP + D-Mannose -> ADP + H+ + D-Mannose 6-phosphate in the cytosol. hexokinase (D-mannose:ATP) (EC 2.7.1.1, 2.7.1.7), no gene assigned.
- D-Mannose 1-phosphate <-> D-Mannose 6-phosphate in the cytosol. phosphomannomutase (EC 5.4.2.8), encoded by cpsG [b2048].
- D-Mannonate -> 2-Dehydro-3-deoxy-D-gluconate + H2O in the cytosol. D-mannonate hydrolyase (EC 4.2.1.8), encoded by uxuA [b4322].
- 2-Oxobutanoate + Coenzyme A -> Formate + Propanoyl-CoA in the cytosol. 2-Oxobutanoate formate lyase (EC 2.3.1, 2.3.1.54), encoded by (grcA [b2579]) and (pflA [b0902] and pflB [b0903]) or (pflA [b0902] and tdcE [b3114]) or (pflA [b0902] and pflB [b0903]).
- 6 H2O + myo-Inositol hexakisphosphate -> myo-Inositol + 6 Phosphate in the periplasm. Phytase (periplasm), encoded by appA [b0980].
- 2-Deoxy-D-ribose 1-phosphate <-> 2-Deoxy-D-ribose 5-phosphate in the cytosol. phosphopentomutase 2 (deoxyribose) (EC 5.4.2.7), encoded by deoB [b4383].
- 2-Deoxy-D-ribose 5-phosphate -> Acetaldehyde + Glyceraldehyde 3-phosphate in the cytosol. deoxyribose-phosphate aldolase (EC 4.1.2.4), encoded by deoC [b4381].
- H+ + Nicotinamide adenine dinucleotide - reduced + O2 + Phenylpropanoate -> cis-3-(3-carboxyethyl)-3,5-cyclohexadiene-1,2-diol + Nicotinamide adenine dinucleotide in the cytosol. Phenylpropanoate Dioxygenase (EC 1.14.12.19), encoded by hcaD [b2542] and hcaF [b2539] and hcaE [b2538] and hcaC [b2540].
- cis-3-(3-carboxyethyl)-3,5-cyclohexadiene-1,2-diol + Nicotinamide adenine dinucleotide -> 3-(2,3-Dihydroxyphenyl)propanoate + H+ + Nicotinamide adenine dinucleotide - reduced in the cytosol. 2,3-dihydroxyphenylpropionate dehydrogenase (EC 1.3.1.87), encoded by hcaB [b2541].
- ATP + alpha-D-Ribose 1-phosphate -> ADP + H+ + D-Ribose 1,5-bisphosphate in the cytosol. ribose 1-phosphokinase, no gene assigned.
- ATP + D-Ribose 1,5-bisphosphate -> ADP + 5-Phospho-alpha-D-ribose 1-diphosphate in the cytosol. ribose-1,5-bisphosphokinase (EC 2.7.4.23), encoded by phnN [b4094].
- H2O + alpha-D-Ribose 5-phosphate -> Phosphate + D-Ribose in the periplasm. ribose 5-phosphate phosphatase, encoded by aphA [b4055].
- L-Rhamnose <-> L-Rhamnulose in the cytosol. L-rhamnose isomerase (EC 5.3.1.14), encoded by rhaA [b3903].
- ATP + L-Rhamnulose -> ADP + H+ + L-Rhamnulose 1-phosphate in the cytosol. rhamnulokinase (EC 2.7.1.5), encoded by rhaB [b3904].
- L-tartrate -> H2O + Oxaloacetate in the cytosol. L(+)-tartrate dehydratase (EC 4.2.1.32), encoded by ttdB [b3062] and ttdA [b3061].
- 2-Oxoglutarate + O2 + Taurine -> Aminoacetaldehyde + CO2 + H+ + Sulfite + Succinate in the cytosol. Taurine dioxygenase (EC 1.14.11.17), encoded by tauD [b0368].
- H2O + Trehalose -> 2 D-Glucose in the periplasm. alpha,alpha-trehalase (periplasm) (EC 3.2.1.28), encoded by treA [b1197].
- H2O + UDP-N-acetyl-D-galactosamine -> N-Acetyl-D-galactosamine 1-phosphate + 2 H+ + UMP in the periplasm. UDP-N-acetyl-D-galactosamine pyrophosphohydrolase (periplasm) (EC 3.6.1.45), encoded by ushA [b0480].
- N-Acetyl-D-galactosamine 1-phosphate + H2O -> N-Acetyl-D-galactosamine + Phosphate in the periplasm. N-acetyl-D-galactosamine 1-phosphatase (periplasm) (EC 3.1.3.10), no gene assigned.
- H2O + UDP-N-acetyl-D-glucosamine -> N-Acetyl-D-glucosamine 1-phosphate + 2 H+ + UMP in the periplasm. UDP-N-acetyl-D-glucosamine pyrophosphohydrolase (periplasm) (EC 3.6.1.45), encoded by ushA [b0480].
- N-Acetyl-D-glucosamine 1-phosphate + H2O -> N-Acetyl-D-glucosamine + Phosphate in the periplasm. N-acetyl-D-glucosamine 1-phosphatase (periplasm) (EC 3.1.3.10), no gene assigned.
- H2O + UDPgalactose -> alpha-D-Galactose 1-phosphate + 2 H+ + UMP in the periplasm. UDPgalactose pyrophosphohydrolase (EC 3.6.1.45), encoded by ushA [b0480].
- alpha-D-Galactose 1-phosphate + H2O -> D-Galactose + Phosphate in the periplasm. D-galactose 1-phosphatase (EC 3.1.3.94), encoded by agp [b1002].
- H2O + UDPglucose -> D-Glucose 1-phosphate + 2 H+ + UMP in the periplasm. UDPglucose pyrophosphohydrolase (EC 3.6.1.45, 3.6.1.8, 3.6.1.9), encoded by ushA [b0480].
- H2O + UDP-D-glucuronate -> D-Glucuronate 1-phosphate + 2 H+ + UMP in the periplasm. UDP-D-glucuronate pyrophosphohydrolase (periplasm), encoded by ushA [b0480].
- D-Glucuronate 1-phosphate + H2O -> D-Glucuronate + Phosphate in the periplasm. Glucuronate 1-phosphate phosphatase (periplasm), no gene assigned.
- H2O + Uridine -> D-Ribose + Uracil in the cytosol. Uridine hydrolase (EC 3.2.2.3), encoded by (rihB [b2162]) or (rihC [b0030]) or (rihA [b0651]).
- D-Xylose <-> D-Xylulose in the cytosol. xylose isomerase (EC 5.3.1.5), encoded by xylA [b3565].
- ATP + D-Xylulose -> ADP + H+ + D-Xylulose 5-phosphate in the cytosol. xylulokinase (EC 2.7.1.17), encoded by (xylB [b3564]) or (araB [b0063]).
- gamma-glutamyl-gamma-butyraldehyde + H2O + Nicotinamide adenine dinucleotide phosphate <-> gamma-glutamyl-gamma aminobutyric acid + 2 H+ + Nicotinamide adenine dinucleotide phosphate - reduced in the cytosol. gamma-glutamyl-gamma aminobutyric acid dehydrogenase (EC 1.2.1.-), encoded by puuC [b1300].
- gamma-glutamyl-gamma aminobutyric acid + H2O -> 4-Aminobutanoate + L-Glutamate in the cytosol. gamma-glutamyl-gamma-aminobutyric acid hydrolase (EC 3.5.1.94), encoded by puuD [b1298].
- ATP + L-Glutamate + Putrescine -> ADP + gamma-glutamyl-putrescine + H+ + Phosphate in the cytosol. gamma glutamyl putrescine synthase (EC 6.3.1.11), encoded by puuA [b1297].
- gamma-glutamyl-putrescine + H2O + O2 -> gamma-glutamyl-gamma-butyraldehyde + Hydrogen peroxide + Ammonium in the cytosol. gamma glutamyl putrescine oxidase, encoded by puuB [b1301].